One subsystem of Methylobacillus flagellatus KT SEED model (ModelSEED/ProjectNotebooks), a genome-scale metabolic model of Methylobacillus flagellatus KT: 5 reactions and 5 genes.

- Glyceraldehyde3-phosphate + Sedoheptulose7-phosphate <=> D-fructose-6-phosphate + D-Erythrose4-phosphate in the cytosol. Sedoheptulose-7-phosphate:D-glyceraldehyde-3-phosphate (EC 2.2.1.2), encoded by peg.1679.
- D-fructose-6-phosphate + Glyceraldehyde3-phosphate <=> D-Xylulose5-phosphate + D-Erythrose4-phosphate in the cytosol. D-Fructose 6-phosphate:D-glyceraldehyde-3-phosphate glycolaldehyde (EC 2.2.1.1), encoded by peg.2265.
- D-Ribulose5-phosphate <=> D-Xylulose5-phosphate in the cytosol. D-Ribulose-5-phosphate 3-epimerase (EC 5.1.3.1), encoded by peg.2500.
- Glyceraldehyde3-phosphate + Sedoheptulose7-phosphate <=> ribose-5-phosphate + D-Xylulose5-phosphate in the cytosol. Sedoheptulose-7-phosphate:D-glyceraldehyde-3-phosphate (EC 2.2.1.1), encoded by peg.2265.
- NADP + beta-D-Glucose 6-phosphate <=> NADPH + H+ + 6-phospho-D-glucono-1-5-lactone in the cytosol. beta-D-Glucose-6-phosphate:NADP+ 1-oxoreductase (EC 1.1.1.49), encoded by peg.1086 or peg.931.

Genes: peg.2265, peg.1679, peg.2500, peg.1086, peg.931

Subsystem: Pentose phosphate pathway